Path2Models BMID000000140982: Butirosin and neomycin biosynthesis
Organism: Mycoplasma mycoides subsp. mycoides SC (strain PG1)
1 reaction and 2 genes.
The model assigns no subsystems; reactions are grouped by the KEGG pathway of their KEGG reaction, so a group may be only a fragment of its pathway. Arrows are two-way because the pipeline did not curate directions.

- H(+) + beta-D-glucose 6-phosphate(2-) + ADP <=> ATP + D-glucopyranose in the intracellular. ATP:D-glucose 6-phosphotransferase (EC 2.7.1.1, 2.7.1.2), encoded by MSC_0863 or MSC_0875. KEGG R00299.